Cardiolipin Biosynthesis CL(i-14:0/i-15:0/i-17:0/20:0) (PW538952)

Organism: Mus musculus
Category: Metabolic
Propagated by homology from PW450352

Description
Cardiolipin (CL) is an important component of the inner mitochondrial membrane where it constitutes about 20% of the total lipid composition. It is essential for the optimal function of numerous enzymes that are involved in mitochondrial energy metabolism (Wikipedia). Cardiolipin biosynthesis occurs mainly in the mitochondria, but there also exists an alternative synthesis route for CDP-diacylglycerol that takes place in the endoplasmic reticulum. This second route may supplement this pathway. All membrane-localized enzymes are coloured dark green in the image. First, dihydroxyacetone phosphate (or glycerone phosphate) from glycolysis is used by the cytosolic enzyme glycerol-3-phosphate dehydrogenase [NAD(+)] to synthesize sn-glycerol 3-phosphate. Second, the mitochondrial outer membrane enzyme glycerol-3-phosphate acyltransferase esterifies an acyl-group to the sn-1 position of sn-glycerol 3-phosphate to form 1-acyl-sn-glycerol 3-phosphate (lysophosphatidic acid or LPA). Third, the enzyme 1-acyl-sn-glycerol-3-phosphate acyltransferase converts LPA into phosphatidic acid (PA or 1,2-diacyl-sn-glycerol 3-phosphate) by esterifying an acyl-group to the sn-2 position of the glycerol backbone. PA is then transferred to the inner mitochondrial membrane to continue cardiolipin synthesis. Fourth, magnesium-dependent phosphatidate cytidylyltransferase catalyzes the conversion of PA into CDP-diacylglycerol. Fifth, CDP-diacylglycerol--glycerol-3-phosphate 3-phosphatidyltransferase synthesizes phosphatidylglycerophosphate (PGP). Sixth, phosphatidylglycerophosphatase and protein-tyrosine phosphatase dephosphorylates PGP to form phosphatidylglycerol (PG). Last, cardiolipin synthase catalyzes the synthesis of cardiolipin by transferring a phosphatidyl group from a second CDP-diacylglycerol to PG. It requires a divalent metal cation cofactor.

Reactions among these elements
1. Dihydroxyacetone phosphate + NADH => Glycerol 3-phosphate + NAD; catalysed by Glycerol-3-phosphate dehydrogenase [NAD(+)], cytoplasmic (Gpd1)
2. Isotetradecanoyl-CoA + Glycerol 3-phosphate => Coenzyme A + LysoPA(i-14:0/0:0); catalysed by Glycerol-3-phosphate acyltransferase
3. LysoPA(i-14:0/0:0) + Isopentadecanoyl-CoA => PA(i-14:0/i-15:0) + Coenzyme A; catalysed by 1-Acyl-sn-glycerol-3-phosphate acyltransferase epsilon
4. Cytidine triphosphate + PA(i-14:0/i-15:0) => Pyrophosphate + CDP-DG(i-14:0/i-15:0); catalysed by Phosphatidate cytidylyltransferase 2
5. CDP-DG(i-14:0/i-15:0) + Glycerol 3-phosphate => PGP(i-14:0/i-15:0) + Cytidine monophosphate; catalysed by CDP-diacylglycerol--glycerol-3-phosphate 3-phosphatidyltransferase, mitochondrial

Proteins
Glycerol-3-phosphate dehydrogenase [NAD(+)], cytoplasmic (Gpd1, P13707); Glycerol-3-phosphate dehydrogenase [NAD(+)], cytoplasmic (Gpd1, Q5DTS5); 1-Acyl-sn-glycerol-3-phosphate acyltransferase epsilon (Agpat5, Q9D1E8); 1-acyl-sn-glycerol-3-phosphate acyltransferase epsilon (Agpat5, Q8CGN6); Phosphatidate cytidylyltransferase 2 (Cds2, Q99L43); Phosphatidate cytidylyltransferase 2 (Cds2, Q6NSU1); CDP-diacylglycerol--glycerol-3-phosphate 3-phosphatidyltransferase, mitochondrial (Pgs1, Q8BHF7); CDP-diacylglycerol--glycerol-3-phosphate 3-phosphatidyltransferase, mitochondrial (Pgs1, Q8R4R7); Phosphatidylglycerophosphatase and protein-tyrosine phosphatase 1 (Ptpmt1, Q66GT5); Phosphatidylglycerophosphatase and protein-tyrosine phosphatase 1 (Ptpmt1, Q9D622); Glycerol-3-phosphate acyltransferase; Cardiolipin synthase

Genes in the diagram
Gpam, Crls1

Metabolites
CDP-DG(i-14:0/i-15:0); Coenzyme A; Cytidine monophosphate; Cytidine triphosphate; Dihydroxyacetone phosphate; Glycerol 3-phosphate; Hydrogen Ion; Isopentadecanoyl-CoA; Isotetradecanoyl-CoA; LysoPA(i-14:0/0:0); NAD; NADH; PA(i-14:0/i-15:0); PG(16:0/16:0); PGP(i-14:0/i-15:0); Phosphate; Pyrophosphate; Water